Transport, Outer Membrane in Veillonella montpellierensis DSM 17217
Subsystem of EMBL GEMs Veillonella montpellierensis DSM 17217, a genome-scale metabolic model of Veillonella montpellierensis DSM 17217. It holds 8 reactions and 3 genes.
The model file names no subsystems; reactions are grouped by the subsystem or pathway that their identifiers have in BiGG, VMH, KEGG or MetaCyc, so a group may be only a fragment of its pathway.

reaction | equation | compartment | EC | gene rule | PMID
3OXOADPt_ex: 3OXOADPt LPAREN ex RPAREN | 3-Oxoadipate [extracellular space] <-> 3-Oxoadipate [periplasm] | several | - | - | -
FEENTERtonex: Fe-enterobactin transport via ton system (extracellular) | Fe-enterobactin [extracellular space] + H+ [periplasm] -> H+ [cytosol] + Fe-enterobactin [periplasm] | several | - | - | -
K2L4Atex: KDO(2)-lipid IV A transport via vector (periplasm to extracellular) | KDO(2)-lipid IV(A) [periplasm] -> KDO(2)-lipid IV(A) [extracellular space] | several | - | - | -
PHEMEtiex: Protoheme transport irreversible out via diffusion (periplasm to extracellular) | Protoheme [periplasm] -> Protoheme [extracellular space] | several | - | - | -
NOVBCNtex: Novobiocin transport via diffusion (extracellular to periplasm) | Novobiocin [extracellular space] <-> Novobiocin [periplasm] | several | - | none (spontaneous) | -
NOVBCNtpp: Novobiocin transport via TolC system | H+ [periplasm] + Novobiocin [periplasm] -> H+ [cytosol] + Novobiocin [extracellular space] | several | - | WP_028257055.1 and WP_028257056.1 and WP_081658432.1 | -
RFAMPtex: Rifampin transport via diffusion (extracellular to periplasm) | Rifampin [extracellular space] <-> Rifampin [periplasm] | several | - | none (spontaneous) | -
RFAMPtpp: Rifampin transport via TolC system | H+ [periplasm] + Rifampin [periplasm] -> H+ [cytosol] + Rifampin [extracellular space] | several | - | WP_028257055.1 and WP_028257056.1 and WP_081658432.1 | -